One subsystem of AGORA2 Mycobacterium abscessus 9808, a genome-scale metabolic model of Mycobacterium abscessus 9808, version 2.01: 11 reactions and 23 genes.
Reactions are grouped by the subsystem they have in other AGORA2 strains.

- Aminoacetaldehyde + H2O + NAD+ ⇌ Glycine + 2 H+ + NADH in the cytoplasm. aldehyde dehydrogenase (aminoacetaldehyde, nad[c]) (EC 1.2.1.3), encoded by D498_RS0119030 or D498_RS0102915 or D498_RS0100790 or D498_RS0110920 or D498_RS0108885 or D498_RS0109455 or D498_RS0118460 or D498_RS0102335.
- CO2 + NADH + Succinyl-CoA → 2-Oxoglutarate + CoA + NAD+ in the cytoplasm. 2-Oxogluterate synthase (EC 1.2.4.2, 1.8.1.4, 2.3.1.61), encoded by D498_RS0111775 or D498_RS0111775.
- D-Glyceraldehyde + H+ + NADH ⇌ Glycerol + NAD+ in the cytoplasm. alcohol dehydrogenase (glycerol) (EC 1.1.1.1), encoded by D498_RS0114635 or D498_RS0109510 or D498_RS0102685 or D498_RS0101870 or D498_RS0114840 or D498_RS0125570.
- glycerone + Phosphoenolpyruvate → Dihydroxyacetone phosphate + Pyruvate in the cytoplasm. Dihydroxyacetone phosphotransferase (EC 2.7.1.121), encoded by D498_RS0105470.
- H2O + Pyruvate + Ubiquinone-8 → Acetate + CO2 + Ubiquinol-8 in the cytoplasm. pyruvate oxidase (EC 1.2.2.2), encoded by D498_RS0105170.
- Acetate + ATP ⇌ Acetyl phosphate + ADP in the cytoplasm. acetate kinase (EC 2.7.2.1), encoded by D498_RS0101240.
- Acetyl phosphate + H2O → Acetate + H+ + phosphate in the cytoplasm. acylphosphatase (2) (EC 3.6.1.7), encoded by D498_RS1000000128200.
- Acetyl-CoA + phosphate ⇌ Acetyl phosphate + CoA in the cytoplasm. phosphotransacetylase (EC 2.3.1.8), encoded by D498_RS0101245.
- H2O + (S)-lactaldehyde + NAD+ → 2 H+ + L-lactate + NADH in the cytoplasm. Lactaldehyde Dehydrogenase (EC 1.2.1.22), encoded by D498_RS0120260.
- H2O + (R)-S-lactoylglutathionate(1-) → Reduced glutathione + H+ + D-lactate in the cytoplasm. Hydroxyacylglutathione Hydrolase (EC 3.1.2.6), encoded by D498_RS0118865.
- Reduced glutathione + methylglyoxal → (R)-S-lactoylglutathionate(1-) in the cytoplasm. Lactoylglutathione Lyase (EC 4.4.1.5), encoded by D498_RS0117395.

Subsystem: Pyruvate metabolism